Transport, extracellular in Homo sapiens (part 2 of 9)
Subsystem of EC_HMR (SysBioChalmers/EnzymeConstrained_humanModels), a genome-scale metabolic model of Homo sapiens. It holds 2174 reactions and 247 genes.
The model file names no subsystems; reactions are grouped by the subsystem or pathway that their identifiers have in BiGG, VMH, KEGG or MetaCyc, so a group may be only a fragment of its pathway.

- GSH [extracellular] + HCO3- [extracellular] + thromboxane B2 [cytosol] -> GSH [cytosol] + HCO3- [cytosol] + thromboxane B2 [extracellular]. (reversible), encoded by SLCO1B1.
- GSH [cytosol] + HCO3- [cytosol] + thromboxane B2 [extracellular] -> GSH [extracellular] + HCO3- [extracellular] + thromboxane B2 [cytosol]. HMR_6105, encoded by SLCO1B1.
- GSH [extracellular] + HCO3- [extracellular] + leukotriene E4 [cytosol] -> GSH [cytosol] + HCO3- [cytosol] + leukotriene E4 [extracellular]. (reversible), encoded by SLCO1B1.
- GSH [cytosol] + HCO3- [cytosol] + leukotriene E4 [extracellular] -> GSH [extracellular] + HCO3- [extracellular] + leukotriene E4 [cytosol]. HMR_6106, encoded by SLCO1B1.
- bilirubin-monoglucuronoside [cytosol] + GSH [extracellular] + HCO3- [extracellular] -> bilirubin-monoglucuronoside [extracellular] + GSH [cytosol] + HCO3- [cytosol]. (reversible), encoded by SLCO1B1.
- bilirubin-monoglucuronoside [extracellular] + GSH [cytosol] + HCO3- [cytosol] -> bilirubin-monoglucuronoside [cytosol] + GSH [extracellular] + HCO3- [extracellular]. HMR_6107, encoded by SLCO1B1.
- bilirubin-monoglucuronoside [cytosol] -> bilirubin-monoglucuronoside [extracellular]. HMR_6258, no gene assigned.
- bilirubin-monoglucuronoside [extracellular] + glutathionyl-leukotriene C4 [cytosol] + HCO3- [cytosol] -> bilirubin-monoglucuronoside [cytosol] + glutathionyl-leukotriene C4 [extracellular] + HCO3- [extracellular]. HMR_6160, encoded by SLCO1B1.
- ATP [cytosol] + bilirubin-monoglucuronoside [cytosol] + H2O [cytosol] -> ADP [cytosol] + bilirubin-monoglucuronoside [extracellular] + Pi [cytosol]. HMR_8633, encoded by ABCC1.
- bilirubin-monoglucuronoside [extracellular] + HCO3- [cytosol] + S-glutathionyl-2-4-dinitrobenzene [cytosol] -> bilirubin-monoglucuronoside [cytosol] + HCO3- [extracellular] + S-glutathionyl-2-4-dinitrobenzene [extracellular]. HMR_6161, encoded by SLCO1B1.
- bilirubin-monoglucuronoside [cytosol] + glutathionyl-leukotriene C4 [extracellular] + HCO3- [extracellular] -> bilirubin-monoglucuronoside [extracellular] + glutathionyl-leukotriene C4 [cytosol] + HCO3- [cytosol]. (reversible), encoded by SLCO1B1.
- bilirubin-monoglucuronoside [extracellular] + HCO3- [cytosol] + S-glutathionyl-ethacrynic acid [cytosol] -> bilirubin-monoglucuronoside [cytosol] + HCO3- [extracellular] + S-glutathionyl-ethacrynic acid [extracellular]. HMR_6162, encoded by SLCO1B1.
- bilirubin-monoglucuronoside [cytosol] + HCO3- [extracellular] + S-glutathionyl-2-4-dinitrobenzene [extracellular] -> bilirubin-monoglucuronoside [extracellular] + HCO3- [cytosol] + S-glutathionyl-2-4-dinitrobenzene [cytosol]. (reversible), encoded by SLCO1B1.
- bilirubin-monoglucuronoside [extracellular] + HCO3- [cytosol] -> bilirubin-monoglucuronoside [cytosol] + HCO3- [extracellular]. HMR_8632, encoded by (SLCO1B3) or (SLCO1B1).
- bilirubin-monoglucuronoside [cytosol] + HCO3- [extracellular] + S-glutathionyl-ethacrynic acid [extracellular] -> bilirubin-monoglucuronoside [extracellular] + HCO3- [cytosol] + S-glutathionyl-ethacrynic acid [cytosol]. (reversible), encoded by SLCO1B1.
- bilirubin-monoglucuronoside [extracellular] -> bilirubin-monoglucuronoside [cytosol]. (reversible), no gene assigned.
- HCO3- [cytosol] + S-glutathionyl-2-4-dinitrobenzene [cytosol] + sulfoglycolithocholate [extracellular] -> HCO3- [extracellular] + S-glutathionyl-2-4-dinitrobenzene [extracellular] + sulfoglycolithocholate [cytosol]. HMR_6087, encoded by SLCO1A2.
- HCO3- [extracellular] + S-glutathionyl-2-4-dinitrobenzene [extracellular] + thyroxine [cytosol] -> HCO3- [cytosol] + S-glutathionyl-2-4-dinitrobenzene [cytosol] + thyroxine [extracellular]. (reversible), encoded by SLCO1A2.
- HCO3- [cytosol] + S-glutathionyl-ethacrynic acid [cytosol] + sulfoglycolithocholate [extracellular] -> HCO3- [extracellular] + S-glutathionyl-ethacrynic acid [extracellular] + sulfoglycolithocholate [cytosol]. HMR_6088, encoded by SLCO1A2.
- HCO3- [extracellular] + S-glutathionyl-ethacrynic acid [extracellular] + thyroxine [cytosol] -> HCO3- [cytosol] + S-glutathionyl-ethacrynic acid [cytosol] + thyroxine [extracellular]. (reversible), encoded by SLCO1A2.
- HCO3- [cytosol] + S-glutathionyl-2-4-dinitrobenzene [cytosol] + sulfotaurolithocholate [extracellular] -> HCO3- [extracellular] + S-glutathionyl-2-4-dinitrobenzene [extracellular] + sulfotaurolithocholate [cytosol]. HMR_6090, encoded by SLCO1A2.
- HCO3- [extracellular] + S-glutathionyl-2-4-dinitrobenzene [extracellular] + triiodothyronine [cytosol] -> HCO3- [cytosol] + S-glutathionyl-2-4-dinitrobenzene [cytosol] + triiodothyronine [extracellular]. (reversible), encoded by SLCO1A2.
- HCO3- [cytosol] + S-glutathionyl-ethacrynic acid [cytosol] + sulfotaurolithocholate [extracellular] -> HCO3- [extracellular] + S-glutathionyl-ethacrynic acid [extracellular] + sulfotaurolithocholate [cytosol]. HMR_6091, encoded by SLCO1A2.
- HCO3- [extracellular] + S-glutathionyl-ethacrynic acid [extracellular] + triiodothyronine [cytosol] -> HCO3- [cytosol] + S-glutathionyl-ethacrynic acid [cytosol] + triiodothyronine [extracellular]. (reversible), encoded by SLCO1A2.
- HCO3- [cytosol] + S-glutathionyl-2-4-dinitrobenzene [cytosol] + sulfochenodeoxycholate [extracellular] -> HCO3- [extracellular] + S-glutathionyl-2-4-dinitrobenzene [extracellular] + sulfochenodeoxycholate [cytosol]. HMR_6093, encoded by SLCO1A2.
- HCO3- [extracellular] + reverse triiodthyronine [cytosol] + S-glutathionyl-2-4-dinitrobenzene [extracellular] -> HCO3- [cytosol] + reverse triiodthyronine [extracellular] + S-glutathionyl-2-4-dinitrobenzene [cytosol]. (reversible), encoded by SLCO1A2.
- HCO3- [cytosol] + S-glutathionyl-ethacrynic acid [cytosol] + sulfochenodeoxycholate [extracellular] -> HCO3- [extracellular] + S-glutathionyl-ethacrynic acid [extracellular] + sulfochenodeoxycholate [cytosol]. HMR_6094, encoded by SLCO1A2.
- HCO3- [extracellular] + reverse triiodthyronine [cytosol] + S-glutathionyl-ethacrynic acid [extracellular] -> HCO3- [cytosol] + reverse triiodthyronine [extracellular] + S-glutathionyl-ethacrynic acid [cytosol]. (reversible), encoded by SLCO1A2.
- HCO3- [cytosol] + thyroxine [extracellular] -> HCO3- [extracellular] + thyroxine [cytosol]. HMR_6096, encoded by (SLCO1A2) or (SLCO4A1) or (SLCO1B1) or (SLCO1C1).
- HCO3- [extracellular] + prostaglandin E2 [cytosol] + S-glutathionyl-2-4-dinitrobenzene [extracellular] -> HCO3- [cytosol] + prostaglandin E2 [extracellular] + S-glutathionyl-2-4-dinitrobenzene [cytosol]. (reversible), encoded by SLCO1A2.
- HCO3- [cytosol] + triiodothyronine [extracellular] -> HCO3- [extracellular] + triiodothyronine [cytosol]. HMR_6098, encoded by (SLCO1A2) or (SLCO4A1) or (SLCO1B3) or (SLCO1B1) or (SLCO1C1).
- HCO3- [extracellular] + prostaglandin E2 [cytosol] + S-glutathionyl-ethacrynic acid [extracellular] -> HCO3- [cytosol] + prostaglandin E2 [extracellular] + S-glutathionyl-ethacrynic acid [cytosol]. (reversible), encoded by SLCO1A2.
- HCO3- [cytosol] + prostaglandin E2 [extracellular] -> HCO3- [extracellular] + prostaglandin E2 [cytosol]. HMR_6101, encoded by (SLCO1A2) or (SLCO4A1) or (SLCO2A1) or (SLCO3A1).
- glutathionyl-leukotriene C4 [extracellular] + HCO3- [extracellular] + leukotriene C4 [cytosol] -> glutathionyl-leukotriene C4 [cytosol] + HCO3- [cytosol] + leukotriene C4 [extracellular]. (reversible), encoded by SLCO1B1.
- glutathionyl-leukotriene C4 [cytosol] + HCO3- [cytosol] + prostaglandin E2 [extracellular] -> glutathionyl-leukotriene C4 [extracellular] + HCO3- [extracellular] + prostaglandin E2 [cytosol]. HMR_6120, encoded by SLCO1A2.
- estrone 3-sulfate [cytosol] + glutathionyl-leukotriene C4 [extracellular] + HCO3- [extracellular] -> estrone 3-sulfate [extracellular] + glutathionyl-leukotriene C4 [cytosol] + HCO3- [cytosol]. (reversible), encoded by SLCO1B1.
- estrone 3-sulfate [extracellular] + HCO3- [cytosol] -> estrone 3-sulfate [cytosol] + HCO3- [extracellular]. HMR_6129, encoded by (SLCO1A2) or (SLCO4A1) or (SLCO1B3) or (SLCO1B1) or (SLCO2B1) or (SLCO1C1) or (SLCO3A1).
- estrone 3-sulfate [cytosol] + HCO3- [extracellular] + S-glutathionyl-2-4-dinitrobenzene [extracellular] -> estrone 3-sulfate [extracellular] + HCO3- [cytosol] + S-glutathionyl-2-4-dinitrobenzene [cytosol]. (reversible), encoded by SLCO1B1.
- estrone 3-sulfate [extracellular] + glutathionyl-leukotriene C4 [cytosol] + HCO3- [cytosol] -> estrone 3-sulfate [cytosol] + glutathionyl-leukotriene C4 [extracellular] + HCO3- [extracellular]. HMR_6130, encoded by SLCO1B1.
- estrone 3-sulfate [cytosol] + HCO3- [extracellular] + S-glutathionyl-ethacrynic acid [extracellular] -> estrone 3-sulfate [extracellular] + HCO3- [cytosol] + S-glutathionyl-ethacrynic acid [cytosol]. (reversible), encoded by SLCO1B1.
- estrone 3-sulfate [extracellular] + HCO3- [cytosol] + S-glutathionyl-2-4-dinitrobenzene [cytosol] -> estrone 3-sulfate [cytosol] + HCO3- [extracellular] + S-glutathionyl-2-4-dinitrobenzene [extracellular]. HMR_6131, encoded by SLCO1B1.
- HCO3- [extracellular] + leukotriene C4 [cytosol] + S-glutathionyl-2-4-dinitrobenzene [extracellular] -> HCO3- [cytosol] + leukotriene C4 [extracellular] + S-glutathionyl-2-4-dinitrobenzene [cytosol]. (reversible), encoded by SLCO1B1.
- bilirubin [extracellular] + HCO3- [cytosol] + S-glutathionyl-2-4-dinitrobenzene [cytosol] -> bilirubin [cytosol] + HCO3- [extracellular] + S-glutathionyl-2-4-dinitrobenzene [extracellular]. HMR_6109, encoded by SLCO1A2.
- HCO3- [extracellular] + leukotriene C4 [cytosol] + S-glutathionyl-ethacrynic acid [extracellular] -> HCO3- [cytosol] + leukotriene C4 [extracellular] + S-glutathionyl-ethacrynic acid [cytosol]. (reversible), encoded by SLCO1B1.
- bilirubin [extracellular] + HCO3- [cytosol] + S-glutathionyl-ethacrynic acid [cytosol] -> bilirubin [cytosol] + HCO3- [extracellular] + S-glutathionyl-ethacrynic acid [extracellular]. HMR_6110, encoded by SLCO1A2.
- dehydroepiandrosterone sulfate [cytosol] + glutathionyl-leukotriene C4 [extracellular] + HCO3- [extracellular] -> dehydroepiandrosterone sulfate [extracellular] + glutathionyl-leukotriene C4 [cytosol] + HCO3- [cytosol]. (reversible), encoded by SLCO1B1.
- dehydroepiandrosterone sulfate [extracellular] + glutathionyl-leukotriene C4 [cytosol] + HCO3- [cytosol] -> dehydroepiandrosterone sulfate [cytosol] + glutathionyl-leukotriene C4 [extracellular] + HCO3- [extracellular]. HMR_6133, encoded by SLCO1B1.
- dehydroepiandrosterone sulfate [cytosol] -> dehydroepiandrosterone sulfate [endoplasmic reticulum]. HMR_7951, no gene assigned.
- dehydroepiandrosterone sulfate [endoplasmic reticulum] -> dehydroepiandrosterone sulfate [cytosol]. (reversible), no gene assigned.
- dehydroepiandrosterone sulfate [cytosol] + HCO3- [extracellular] + S-glutathionyl-2-4-dinitrobenzene [extracellular] -> dehydroepiandrosterone sulfate [extracellular] + HCO3- [cytosol] + S-glutathionyl-2-4-dinitrobenzene [cytosol]. (reversible), encoded by SLCO1B1.
- dehydroepiandrosterone sulfate [extracellular] + HCO3- [cytosol] + S-glutathionyl-2-4-dinitrobenzene [cytosol] -> dehydroepiandrosterone sulfate [cytosol] + HCO3- [extracellular] + S-glutathionyl-2-4-dinitrobenzene [extracellular]. HMR_6134, encoded by SLCO1B1.
- dehydroepiandrosterone sulfate [cytosol] + HCO3- [extracellular] + S-glutathionyl-ethacrynic acid [extracellular] -> dehydroepiandrosterone sulfate [extracellular] + HCO3- [cytosol] + S-glutathionyl-ethacrynic acid [cytosol]. (reversible), encoded by SLCO1B1.
- dehydroepiandrosterone sulfate [extracellular] + HCO3- [cytosol] + S-glutathionyl-ethacrynic acid [cytosol] -> dehydroepiandrosterone sulfate [cytosol] + HCO3- [extracellular] + S-glutathionyl-ethacrynic acid [extracellular]. HMR_6135, encoded by SLCO1B1.
- glutathionyl-leukotriene C4 [extracellular] + HCO3- [extracellular] + LTD4 [cytosol] -> glutathionyl-leukotriene C4 [cytosol] + HCO3- [cytosol] + LTD4 [extracellular]. (reversible), encoded by SLCO1B1.
- glutathionyl-leukotriene C4 [cytosol] + HCO3- [cytosol] + leukotriene C4 [extracellular] -> glutathionyl-leukotriene C4 [extracellular] + HCO3- [extracellular] + leukotriene C4 [cytosol]. HMR_6126, encoded by SLCO1B1.
- glutathionyl-leukotriene C4 [extracellular] + HCO3- [extracellular] + thromboxane B2 [cytosol] -> glutathionyl-leukotriene C4 [cytosol] + HCO3- [cytosol] + thromboxane B2 [extracellular]. (reversible), encoded by SLCO1B1.
- glutathionyl-leukotriene C4 [cytosol] + HCO3- [cytosol] + LTD4 [extracellular] -> glutathionyl-leukotriene C4 [extracellular] + HCO3- [extracellular] + LTD4 [cytosol]. HMR_6139, encoded by SLCO1B1.
- glutathionyl-leukotriene C4 [extracellular] + HCO3- [extracellular] + leukotriene A4 [cytosol] -> glutathionyl-leukotriene C4 [cytosol] + HCO3- [cytosol] + leukotriene A4 [extracellular]. (reversible), encoded by SLCO1B1.
- glutathionyl-leukotriene C4 [cytosol] + HCO3- [cytosol] + thromboxane B2 [extracellular] -> glutathionyl-leukotriene C4 [extracellular] + HCO3- [extracellular] + thromboxane B2 [cytosol]. HMR_6145, encoded by SLCO1B1.
- glutathionyl-leukotriene C4 [extracellular] + HCO3- [extracellular] + leukotriene B4 [cytosol] -> glutathionyl-leukotriene C4 [cytosol] + HCO3- [cytosol] + leukotriene B4 [extracellular]. (reversible), encoded by SLCO1B1.
- glutathionyl-leukotriene C4 [cytosol] + HCO3- [cytosol] + leukotriene A4 [extracellular] -> glutathionyl-leukotriene C4 [extracellular] + HCO3- [extracellular] + leukotriene A4 [cytosol]. HMR_6148, encoded by SLCO1B1.
- glutathionyl-leukotriene C4 [extracellular] + HCO3- [extracellular] + leukotriene E4 [cytosol] -> glutathionyl-leukotriene C4 [cytosol] + HCO3- [cytosol] + leukotriene E4 [extracellular]. (reversible), encoded by SLCO1B1.
- glutathionyl-leukotriene C4 [cytosol] + HCO3- [cytosol] + leukotriene B4 [extracellular] -> glutathionyl-leukotriene C4 [extracellular] + HCO3- [extracellular] + leukotriene B4 [cytosol]. HMR_6151, encoded by SLCO1B1.
- glutathionyl-leukotriene C4 [extracellular] + HCO3- [extracellular] + leukotriene F4 [cytosol] -> glutathionyl-leukotriene C4 [cytosol] + HCO3- [cytosol] + leukotriene F4 [extracellular]. (reversible), encoded by SLCO1B1.
- glutathionyl-leukotriene C4 [cytosol] + HCO3- [cytosol] + leukotriene E4 [extracellular] -> glutathionyl-leukotriene C4 [extracellular] + HCO3- [extracellular] + leukotriene E4 [cytosol]. HMR_6154, encoded by SLCO1B1.
- glutathionyl-leukotriene C4 [extracellular] + HCO3- [extracellular] + prostaglandin A1 [cytosol] -> glutathionyl-leukotriene C4 [cytosol] + HCO3- [cytosol] + prostaglandin A1 [extracellular]. (reversible), encoded by SLCO1B1.
- glutathionyl-leukotriene C4 [cytosol] + HCO3- [cytosol] + leukotriene F4 [extracellular] -> glutathionyl-leukotriene C4 [extracellular] + HCO3- [extracellular] + leukotriene F4 [cytosol]. HMR_6157, encoded by SLCO1B1.
- glutathionyl-leukotriene C4 [extracellular] + HCO3- [extracellular] + prostaglandin A2 [cytosol] -> glutathionyl-leukotriene C4 [cytosol] + HCO3- [cytosol] + prostaglandin A2 [extracellular]. (reversible), encoded by SLCO1B1.
- glutathionyl-leukotriene C4 [cytosol] + HCO3- [cytosol] + prostaglandin A1 [extracellular] -> glutathionyl-leukotriene C4 [extracellular] + HCO3- [extracellular] + prostaglandin A1 [cytosol]. HMR_6163, encoded by SLCO1B1.
- glutathionyl-leukotriene C4 [extracellular] + HCO3- [extracellular] + prostaglandin B1 [cytosol] -> glutathionyl-leukotriene C4 [cytosol] + HCO3- [cytosol] + prostaglandin B1 [extracellular]. (reversible), encoded by SLCO1B1.
- glutathionyl-leukotriene C4 [cytosol] + HCO3- [cytosol] + prostaglandin A2 [extracellular] -> glutathionyl-leukotriene C4 [extracellular] + HCO3- [extracellular] + prostaglandin A2 [cytosol]. HMR_6166, encoded by SLCO1B1.
- glutathionyl-leukotriene C4 [extracellular] + HCO3- [extracellular] + prostaglandin B2 [cytosol] -> glutathionyl-leukotriene C4 [cytosol] + HCO3- [cytosol] + prostaglandin B2 [extracellular]. (reversible), encoded by SLCO1B1.
- glutathionyl-leukotriene C4 [cytosol] + HCO3- [cytosol] + prostaglandin B1 [extracellular] -> glutathionyl-leukotriene C4 [extracellular] + HCO3- [extracellular] + prostaglandin B1 [cytosol]. HMR_6169, encoded by SLCO1B1.
- glutathionyl-leukotriene C4 [extracellular] + HCO3- [extracellular] + prostaglandin C1 [cytosol] -> glutathionyl-leukotriene C4 [cytosol] + HCO3- [cytosol] + prostaglandin C1 [extracellular]. (reversible), encoded by SLCO1B1.
- glutathionyl-leukotriene C4 [cytosol] + HCO3- [cytosol] + prostaglandin B2 [extracellular] -> glutathionyl-leukotriene C4 [extracellular] + HCO3- [extracellular] + prostaglandin B2 [cytosol]. HMR_6172, encoded by SLCO1B1.
- glutathionyl-leukotriene C4 [extracellular] + HCO3- [extracellular] + prostaglandin C2 [cytosol] -> glutathionyl-leukotriene C4 [cytosol] + HCO3- [cytosol] + prostaglandin C2 [extracellular]. (reversible), encoded by SLCO1B1.
- glutathionyl-leukotriene C4 [cytosol] + HCO3- [cytosol] + prostaglandin C1 [extracellular] -> glutathionyl-leukotriene C4 [extracellular] + HCO3- [extracellular] + prostaglandin C1 [cytosol]. HMR_6175, encoded by SLCO1B1.
- glutathionyl-leukotriene C4 [extracellular] + HCO3- [extracellular] + prostaglandin D1 [cytosol] -> glutathionyl-leukotriene C4 [cytosol] + HCO3- [cytosol] + prostaglandin D1 [extracellular]. (reversible), encoded by SLCO1B1.
- glutathionyl-leukotriene C4 [cytosol] + HCO3- [cytosol] + prostaglandin C2 [extracellular] -> glutathionyl-leukotriene C4 [extracellular] + HCO3- [extracellular] + prostaglandin C2 [cytosol]. HMR_6178, encoded by SLCO1B1.
- glutathionyl-leukotriene C4 [extracellular] + HCO3- [extracellular] + prostaglandin D2 [cytosol] -> glutathionyl-leukotriene C4 [cytosol] + HCO3- [cytosol] + prostaglandin D2 [extracellular]. (reversible), encoded by SLCO1B1.
- glutathionyl-leukotriene C4 [cytosol] + HCO3- [cytosol] + prostaglandin D1 [extracellular] -> glutathionyl-leukotriene C4 [extracellular] + HCO3- [extracellular] + prostaglandin D1 [cytosol]. HMR_6181, encoded by SLCO1B1.
- glutathionyl-leukotriene C4 [extracellular] + HCO3- [extracellular] + prostaglandin D3 [cytosol] -> glutathionyl-leukotriene C4 [cytosol] + HCO3- [cytosol] + prostaglandin D3 [extracellular]. (reversible), encoded by SLCO1B1.
- glutathionyl-leukotriene C4 [cytosol] + HCO3- [cytosol] + prostaglandin D2 [extracellular] -> glutathionyl-leukotriene C4 [extracellular] + HCO3- [extracellular] + prostaglandin D2 [cytosol]. HMR_6184, encoded by SLCO1B1.
- glutathionyl-leukotriene C4 [extracellular] + HCO3- [extracellular] + prostaglandin E1 [cytosol] -> glutathionyl-leukotriene C4 [cytosol] + HCO3- [cytosol] + prostaglandin E1 [extracellular]. (reversible), encoded by SLCO1B1.
- glutathionyl-leukotriene C4 [cytosol] + HCO3- [cytosol] + prostaglandin D3 [extracellular] -> glutathionyl-leukotriene C4 [extracellular] + HCO3- [extracellular] + prostaglandin D3 [cytosol]. HMR_6187, encoded by SLCO1B1.
- glutathionyl-leukotriene C4 [extracellular] + HCO3- [extracellular] + prostaglandin E3 [cytosol] -> glutathionyl-leukotriene C4 [cytosol] + HCO3- [cytosol] + prostaglandin E3 [extracellular]. (reversible), encoded by SLCO1B1.
- glutathionyl-leukotriene C4 [cytosol] + HCO3- [cytosol] + prostaglandin E1 [extracellular] -> glutathionyl-leukotriene C4 [extracellular] + HCO3- [extracellular] + prostaglandin E1 [cytosol]. HMR_6190, encoded by SLCO1B1.
- glutathionyl-leukotriene C4 [extracellular] + HCO3- [extracellular] + prostaglandin F1alpha [cytosol] -> glutathionyl-leukotriene C4 [cytosol] + HCO3- [cytosol] + prostaglandin F1alpha [extracellular]. (reversible), encoded by SLCO1B1.
- glutathionyl-leukotriene C4 [cytosol] + HCO3- [cytosol] + prostaglandin E3 [extracellular] -> glutathionyl-leukotriene C4 [extracellular] + HCO3- [extracellular] + prostaglandin E3 [cytosol]. HMR_6193, encoded by SLCO1B1.
- glutathionyl-leukotriene C4 [extracellular] + HCO3- [extracellular] + prostaglandin F2alpha [cytosol] -> glutathionyl-leukotriene C4 [cytosol] + HCO3- [cytosol] + prostaglandin F2alpha [extracellular]. (reversible), encoded by SLCO1B1.
- glutathionyl-leukotriene C4 [cytosol] + HCO3- [cytosol] + prostaglandin F1alpha [extracellular] -> glutathionyl-leukotriene C4 [extracellular] + HCO3- [extracellular] + prostaglandin F1alpha [cytosol]. HMR_6196, encoded by SLCO1B1.
- glutathionyl-leukotriene C4 [extracellular] + HCO3- [extracellular] + prostaglandin F2beta [cytosol] -> glutathionyl-leukotriene C4 [cytosol] + HCO3- [cytosol] + prostaglandin F2beta [extracellular]. (reversible), encoded by SLCO1B1.
- glutathionyl-leukotriene C4 [cytosol] + HCO3- [cytosol] + prostaglandin F2alpha [extracellular] -> glutathionyl-leukotriene C4 [extracellular] + HCO3- [extracellular] + prostaglandin F2alpha [cytosol]. HMR_6199, encoded by SLCO1B1.
- glutathionyl-leukotriene C4 [extracellular] + HCO3- [extracellular] + prostaglandin G2 [cytosol] -> glutathionyl-leukotriene C4 [cytosol] + HCO3- [cytosol] + prostaglandin G2 [extracellular]. (reversible), encoded by SLCO1B1.
- glutathionyl-leukotriene C4 [cytosol] + HCO3- [cytosol] + prostaglandin F2beta [extracellular] -> glutathionyl-leukotriene C4 [extracellular] + HCO3- [extracellular] + prostaglandin F2beta [cytosol]. HMR_6202, encoded by SLCO1B1.
- glutathionyl-leukotriene C4 [extracellular] + HCO3- [extracellular] + prostaglandin H2 [cytosol] -> glutathionyl-leukotriene C4 [cytosol] + HCO3- [cytosol] + prostaglandin H2 [extracellular]. (reversible), encoded by SLCO1B1.
- glutathionyl-leukotriene C4 [cytosol] + HCO3- [cytosol] + prostaglandin G2 [extracellular] -> glutathionyl-leukotriene C4 [extracellular] + HCO3- [extracellular] + prostaglandin G2 [cytosol]. HMR_6205, encoded by SLCO1B1.
- glutathionyl-leukotriene C4 [extracellular] + HCO3- [extracellular] + prostaglandin I2 [cytosol] -> glutathionyl-leukotriene C4 [cytosol] + HCO3- [cytosol] + prostaglandin I2 [extracellular]. (reversible), encoded by SLCO1B1.
- glutathionyl-leukotriene C4 [cytosol] + HCO3- [cytosol] + prostaglandin H2 [extracellular] -> glutathionyl-leukotriene C4 [extracellular] + HCO3- [extracellular] + prostaglandin H2 [cytosol]. HMR_6208, encoded by SLCO1B1.
- HCO3- [extracellular] + LTD4 [cytosol] + S-glutathionyl-2-4-dinitrobenzene [extracellular] -> HCO3- [cytosol] + LTD4 [extracellular] + S-glutathionyl-2-4-dinitrobenzene [cytosol]. (reversible), encoded by SLCO1B1.
- HCO3- [cytosol] + S-glutathionyl-2-4-dinitrobenzene [cytosol] + thyroxine [extracellular] -> HCO3- [extracellular] + S-glutathionyl-2-4-dinitrobenzene [extracellular] + thyroxine [cytosol]. HMR_6112, encoded by SLCO1A2.
- HCO3- [extracellular] + LTD4 [cytosol] + S-glutathionyl-ethacrynic acid [extracellular] -> HCO3- [cytosol] + LTD4 [extracellular] + S-glutathionyl-ethacrynic acid [cytosol]. (reversible), encoded by SLCO1B1.
- HCO3- [cytosol] + S-glutathionyl-ethacrynic acid [cytosol] + thyroxine [extracellular] -> HCO3- [extracellular] + S-glutathionyl-ethacrynic acid [extracellular] + thyroxine [cytosol]. HMR_6113, encoded by SLCO1A2.
- HCO3- [extracellular] + S-glutathionyl-2-4-dinitrobenzene [extracellular] + thromboxane B2 [cytosol] -> HCO3- [cytosol] + S-glutathionyl-2-4-dinitrobenzene [cytosol] + thromboxane B2 [extracellular]. (reversible), encoded by SLCO1B1.
- HCO3- [cytosol] + S-glutathionyl-2-4-dinitrobenzene [cytosol] + triiodothyronine [extracellular] -> HCO3- [extracellular] + S-glutathionyl-2-4-dinitrobenzene [extracellular] + triiodothyronine [cytosol]. HMR_6115, encoded by SLCO1A2.
- HCO3- [extracellular] + S-glutathionyl-ethacrynic acid [extracellular] + thromboxane B2 [cytosol] -> HCO3- [cytosol] + S-glutathionyl-ethacrynic acid [cytosol] + thromboxane B2 [extracellular]. (reversible), encoded by SLCO1B1.
- HCO3- [cytosol] + S-glutathionyl-ethacrynic acid [cytosol] + triiodothyronine [extracellular] -> HCO3- [extracellular] + S-glutathionyl-ethacrynic acid [extracellular] + triiodothyronine [cytosol]. HMR_6116, encoded by SLCO1A2.
- HCO3- [extracellular] + leukotriene A4 [cytosol] + S-glutathionyl-2-4-dinitrobenzene [extracellular] -> HCO3- [cytosol] + leukotriene A4 [extracellular] + S-glutathionyl-2-4-dinitrobenzene [cytosol]. (reversible), encoded by SLCO1B1.
- HCO3- [cytosol] + reverse triiodthyronine [extracellular] + S-glutathionyl-2-4-dinitrobenzene [cytosol] -> HCO3- [extracellular] + reverse triiodthyronine [cytosol] + S-glutathionyl-2-4-dinitrobenzene [extracellular]. HMR_6118, encoded by SLCO1A2.
- HCO3- [extracellular] + leukotriene A4 [cytosol] + S-glutathionyl-ethacrynic acid [extracellular] -> HCO3- [cytosol] + leukotriene A4 [extracellular] + S-glutathionyl-ethacrynic acid [cytosol]. (reversible), encoded by SLCO1B1.
- HCO3- [cytosol] + reverse triiodthyronine [extracellular] + S-glutathionyl-ethacrynic acid [cytosol] -> HCO3- [extracellular] + reverse triiodthyronine [cytosol] + S-glutathionyl-ethacrynic acid [extracellular]. HMR_6119, encoded by SLCO1A2.
- HCO3- [extracellular] + leukotriene B4 [cytosol] + S-glutathionyl-2-4-dinitrobenzene [extracellular] -> HCO3- [cytosol] + leukotriene B4 [extracellular] + S-glutathionyl-2-4-dinitrobenzene [cytosol]. (reversible), encoded by SLCO1B1.
- HCO3- [cytosol] + prostaglandin E2 [extracellular] + S-glutathionyl-2-4-dinitrobenzene [cytosol] -> HCO3- [extracellular] + prostaglandin E2 [cytosol] + S-glutathionyl-2-4-dinitrobenzene [extracellular]. HMR_6121, encoded by SLCO1A2.
- HCO3- [extracellular] + leukotriene B4 [cytosol] + S-glutathionyl-ethacrynic acid [extracellular] -> HCO3- [cytosol] + leukotriene B4 [extracellular] + S-glutathionyl-ethacrynic acid [cytosol]. (reversible), encoded by SLCO1B1.
- HCO3- [cytosol] + prostaglandin E2 [extracellular] + S-glutathionyl-ethacrynic acid [cytosol] -> HCO3- [extracellular] + prostaglandin E2 [cytosol] + S-glutathionyl-ethacrynic acid [extracellular]. HMR_6122, encoded by SLCO1A2.
- HCO3- [extracellular] + leukotriene E4 [cytosol] + S-glutathionyl-2-4-dinitrobenzene [extracellular] -> HCO3- [cytosol] + leukotriene E4 [extracellular] + S-glutathionyl-2-4-dinitrobenzene [cytosol]. (reversible), encoded by SLCO1B1.
- HCO3- [cytosol] + leukotriene C4 [extracellular] + S-glutathionyl-2-4-dinitrobenzene [cytosol] -> HCO3- [extracellular] + leukotriene C4 [cytosol] + S-glutathionyl-2-4-dinitrobenzene [extracellular]. HMR_6127, encoded by SLCO1B1.
- HCO3- [extracellular] + leukotriene E4 [cytosol] + S-glutathionyl-ethacrynic acid [extracellular] -> HCO3- [cytosol] + leukotriene E4 [extracellular] + S-glutathionyl-ethacrynic acid [cytosol]. (reversible), encoded by SLCO1B1.
- HCO3- [cytosol] + leukotriene C4 [extracellular] + S-glutathionyl-ethacrynic acid [cytosol] -> HCO3- [extracellular] + leukotriene C4 [cytosol] + S-glutathionyl-ethacrynic acid [extracellular]. HMR_6128, encoded by SLCO1B1.
- HCO3- [extracellular] + leukotriene F4 [cytosol] + S-glutathionyl-2-4-dinitrobenzene [extracellular] -> HCO3- [cytosol] + leukotriene F4 [extracellular] + S-glutathionyl-2-4-dinitrobenzene [cytosol]. (reversible), encoded by SLCO1B1.
- estrone 3-sulfate [extracellular] + HCO3- [cytosol] + S-glutathionyl-ethacrynic acid [cytosol] -> estrone 3-sulfate [cytosol] + HCO3- [extracellular] + S-glutathionyl-ethacrynic acid [extracellular]. HMR_6132, encoded by SLCO1B1.
- HCO3- [extracellular] + leukotriene F4 [cytosol] + S-glutathionyl-ethacrynic acid [extracellular] -> HCO3- [cytosol] + leukotriene F4 [extracellular] + S-glutathionyl-ethacrynic acid [cytosol]. (reversible), encoded by SLCO1B1.
- HCO3- [cytosol] + LTD4 [extracellular] + S-glutathionyl-2-4-dinitrobenzene [cytosol] -> HCO3- [extracellular] + LTD4 [cytosol] + S-glutathionyl-2-4-dinitrobenzene [extracellular]. HMR_6140, encoded by SLCO1B1.
- HCO3- [extracellular] + prostaglandin A1 [cytosol] + S-glutathionyl-2-4-dinitrobenzene [extracellular] -> HCO3- [cytosol] + prostaglandin A1 [extracellular] + S-glutathionyl-2-4-dinitrobenzene [cytosol]. (reversible), encoded by SLCO1B1.
- HCO3- [cytosol] + LTD4 [extracellular] + S-glutathionyl-ethacrynic acid [cytosol] -> HCO3- [extracellular] + LTD4 [cytosol] + S-glutathionyl-ethacrynic acid [extracellular]. HMR_6141, encoded by SLCO1B1.
- HCO3- [extracellular] + prostaglandin A1 [cytosol] + S-glutathionyl-ethacrynic acid [extracellular] -> HCO3- [cytosol] + prostaglandin A1 [extracellular] + S-glutathionyl-ethacrynic acid [cytosol]. (reversible), encoded by SLCO1B1.
- HCO3- [cytosol] + S-glutathionyl-2-4-dinitrobenzene [cytosol] + thromboxane B2 [extracellular] -> HCO3- [extracellular] + S-glutathionyl-2-4-dinitrobenzene [extracellular] + thromboxane B2 [cytosol]. HMR_6146, encoded by SLCO1B1.
- HCO3- [extracellular] + prostaglandin A2 [cytosol] + S-glutathionyl-2-4-dinitrobenzene [extracellular] -> HCO3- [cytosol] + prostaglandin A2 [extracellular] + S-glutathionyl-2-4-dinitrobenzene [cytosol]. (reversible), encoded by SLCO1B1.
- HCO3- [cytosol] + S-glutathionyl-ethacrynic acid [cytosol] + thromboxane B2 [extracellular] -> HCO3- [extracellular] + S-glutathionyl-ethacrynic acid [extracellular] + thromboxane B2 [cytosol]. HMR_6147, encoded by SLCO1B1.
- HCO3- [extracellular] + prostaglandin A2 [cytosol] + S-glutathionyl-ethacrynic acid [extracellular] -> HCO3- [cytosol] + prostaglandin A2 [extracellular] + S-glutathionyl-ethacrynic acid [cytosol]. (reversible), encoded by SLCO1B1.
- HCO3- [cytosol] + leukotriene A4 [extracellular] + S-glutathionyl-2-4-dinitrobenzene [cytosol] -> HCO3- [extracellular] + leukotriene A4 [cytosol] + S-glutathionyl-2-4-dinitrobenzene [extracellular]. HMR_6149, encoded by SLCO1B1.
- HCO3- [extracellular] + prostaglandin B1 [cytosol] + S-glutathionyl-2-4-dinitrobenzene [extracellular] -> HCO3- [cytosol] + prostaglandin B1 [extracellular] + S-glutathionyl-2-4-dinitrobenzene [cytosol]. (reversible), encoded by SLCO1B1.
- HCO3- [cytosol] + leukotriene A4 [extracellular] + S-glutathionyl-ethacrynic acid [cytosol] -> HCO3- [extracellular] + leukotriene A4 [cytosol] + S-glutathionyl-ethacrynic acid [extracellular]. HMR_6150, encoded by SLCO1B1.
- HCO3- [extracellular] + prostaglandin B1 [cytosol] + S-glutathionyl-ethacrynic acid [extracellular] -> HCO3- [cytosol] + prostaglandin B1 [extracellular] + S-glutathionyl-ethacrynic acid [cytosol]. (reversible), encoded by SLCO1B1.
- HCO3- [cytosol] + leukotriene B4 [extracellular] + S-glutathionyl-2-4-dinitrobenzene [cytosol] -> HCO3- [extracellular] + leukotriene B4 [cytosol] + S-glutathionyl-2-4-dinitrobenzene [extracellular]. HMR_6152, encoded by SLCO1B1.
- HCO3- [extracellular] + prostaglandin B2 [cytosol] + S-glutathionyl-2-4-dinitrobenzene [extracellular] -> HCO3- [cytosol] + prostaglandin B2 [extracellular] + S-glutathionyl-2-4-dinitrobenzene [cytosol]. (reversible), encoded by SLCO1B1.
- HCO3- [cytosol] + leukotriene B4 [extracellular] + S-glutathionyl-ethacrynic acid [cytosol] -> HCO3- [extracellular] + leukotriene B4 [cytosol] + S-glutathionyl-ethacrynic acid [extracellular]. HMR_6153, encoded by SLCO1B1.
- HCO3- [extracellular] + prostaglandin B2 [cytosol] + S-glutathionyl-ethacrynic acid [extracellular] -> HCO3- [cytosol] + prostaglandin B2 [extracellular] + S-glutathionyl-ethacrynic acid [cytosol]. (reversible), encoded by SLCO1B1.
- HCO3- [cytosol] + leukotriene E4 [extracellular] + S-glutathionyl-2-4-dinitrobenzene [cytosol] -> HCO3- [extracellular] + leukotriene E4 [cytosol] + S-glutathionyl-2-4-dinitrobenzene [extracellular]. HMR_6155, encoded by SLCO1B1.
- HCO3- [extracellular] + prostaglandin C1 [cytosol] + S-glutathionyl-2-4-dinitrobenzene [extracellular] -> HCO3- [cytosol] + prostaglandin C1 [extracellular] + S-glutathionyl-2-4-dinitrobenzene [cytosol]. (reversible), encoded by SLCO1B1.
- HCO3- [cytosol] + leukotriene E4 [extracellular] + S-glutathionyl-ethacrynic acid [cytosol] -> HCO3- [extracellular] + leukotriene E4 [cytosol] + S-glutathionyl-ethacrynic acid [extracellular]. HMR_6156, encoded by SLCO1B1.
- HCO3- [extracellular] + prostaglandin C1 [cytosol] + S-glutathionyl-ethacrynic acid [extracellular] -> HCO3- [cytosol] + prostaglandin C1 [extracellular] + S-glutathionyl-ethacrynic acid [cytosol]. (reversible), encoded by SLCO1B1.
- HCO3- [cytosol] + leukotriene F4 [extracellular] + S-glutathionyl-2-4-dinitrobenzene [cytosol] -> HCO3- [extracellular] + leukotriene F4 [cytosol] + S-glutathionyl-2-4-dinitrobenzene [extracellular]. HMR_6158, encoded by SLCO1B1.
- HCO3- [extracellular] + prostaglandin C2 [cytosol] + S-glutathionyl-2-4-dinitrobenzene [extracellular] -> HCO3- [cytosol] + prostaglandin C2 [extracellular] + S-glutathionyl-2-4-dinitrobenzene [cytosol]. (reversible), encoded by SLCO1B1.
- HCO3- [cytosol] + leukotriene F4 [extracellular] + S-glutathionyl-ethacrynic acid [cytosol] -> HCO3- [extracellular] + leukotriene F4 [cytosol] + S-glutathionyl-ethacrynic acid [extracellular]. HMR_6159, encoded by SLCO1B1.
- HCO3- [extracellular] + prostaglandin C2 [cytosol] + S-glutathionyl-ethacrynic acid [extracellular] -> HCO3- [cytosol] + prostaglandin C2 [extracellular] + S-glutathionyl-ethacrynic acid [cytosol]. (reversible), encoded by SLCO1B1.
- HCO3- [cytosol] + prostaglandin A1 [extracellular] + S-glutathionyl-2-4-dinitrobenzene [cytosol] -> HCO3- [extracellular] + prostaglandin A1 [cytosol] + S-glutathionyl-2-4-dinitrobenzene [extracellular]. HMR_6164, encoded by SLCO1B1.
- HCO3- [extracellular] + prostaglandin D1 [cytosol] + S-glutathionyl-2-4-dinitrobenzene [extracellular] -> HCO3- [cytosol] + prostaglandin D1 [extracellular] + S-glutathionyl-2-4-dinitrobenzene [cytosol]. (reversible), encoded by SLCO1B1.
- HCO3- [cytosol] + prostaglandin A1 [extracellular] + S-glutathionyl-ethacrynic acid [cytosol] -> HCO3- [extracellular] + prostaglandin A1 [cytosol] + S-glutathionyl-ethacrynic acid [extracellular]. HMR_6165, encoded by SLCO1B1.
- HCO3- [extracellular] + prostaglandin D1 [cytosol] + S-glutathionyl-ethacrynic acid [extracellular] -> HCO3- [cytosol] + prostaglandin D1 [extracellular] + S-glutathionyl-ethacrynic acid [cytosol]. (reversible), encoded by SLCO1B1.
- HCO3- [cytosol] + prostaglandin A2 [extracellular] + S-glutathionyl-2-4-dinitrobenzene [cytosol] -> HCO3- [extracellular] + prostaglandin A2 [cytosol] + S-glutathionyl-2-4-dinitrobenzene [extracellular]. HMR_6167, encoded by SLCO1B1.
- HCO3- [extracellular] + prostaglandin D2 [cytosol] + S-glutathionyl-2-4-dinitrobenzene [extracellular] -> HCO3- [cytosol] + prostaglandin D2 [extracellular] + S-glutathionyl-2-4-dinitrobenzene [cytosol]. (reversible), encoded by SLCO1B1.
- HCO3- [cytosol] + prostaglandin A2 [extracellular] + S-glutathionyl-ethacrynic acid [cytosol] -> HCO3- [extracellular] + prostaglandin A2 [cytosol] + S-glutathionyl-ethacrynic acid [extracellular]. HMR_6168, encoded by SLCO1B1.
- HCO3- [extracellular] + prostaglandin D2 [cytosol] + S-glutathionyl-ethacrynic acid [extracellular] -> HCO3- [cytosol] + prostaglandin D2 [extracellular] + S-glutathionyl-ethacrynic acid [cytosol]. (reversible), encoded by SLCO1B1.
- HCO3- [cytosol] + prostaglandin B1 [extracellular] + S-glutathionyl-2-4-dinitrobenzene [cytosol] -> HCO3- [extracellular] + prostaglandin B1 [cytosol] + S-glutathionyl-2-4-dinitrobenzene [extracellular]. HMR_6170, encoded by SLCO1B1.
- HCO3- [extracellular] + prostaglandin D3 [cytosol] + S-glutathionyl-2-4-dinitrobenzene [extracellular] -> HCO3- [cytosol] + prostaglandin D3 [extracellular] + S-glutathionyl-2-4-dinitrobenzene [cytosol]. (reversible), encoded by SLCO1B1.
- HCO3- [cytosol] + prostaglandin B1 [extracellular] + S-glutathionyl-ethacrynic acid [cytosol] -> HCO3- [extracellular] + prostaglandin B1 [cytosol] + S-glutathionyl-ethacrynic acid [extracellular]. HMR_6171, encoded by SLCO1B1.
- HCO3- [extracellular] + prostaglandin D3 [cytosol] + S-glutathionyl-ethacrynic acid [extracellular] -> HCO3- [cytosol] + prostaglandin D3 [extracellular] + S-glutathionyl-ethacrynic acid [cytosol]. (reversible), encoded by SLCO1B1.
- HCO3- [cytosol] + prostaglandin B2 [extracellular] + S-glutathionyl-2-4-dinitrobenzene [cytosol] -> HCO3- [extracellular] + prostaglandin B2 [cytosol] + S-glutathionyl-2-4-dinitrobenzene [extracellular]. HMR_6173, encoded by SLCO1B1.
- HCO3- [extracellular] + prostaglandin E1 [cytosol] + S-glutathionyl-2-4-dinitrobenzene [extracellular] -> HCO3- [cytosol] + prostaglandin E1 [extracellular] + S-glutathionyl-2-4-dinitrobenzene [cytosol]. (reversible), encoded by SLCO1B1.
- HCO3- [cytosol] + prostaglandin B2 [extracellular] + S-glutathionyl-ethacrynic acid [cytosol] -> HCO3- [extracellular] + prostaglandin B2 [cytosol] + S-glutathionyl-ethacrynic acid [extracellular]. HMR_6174, encoded by SLCO1B1.
- HCO3- [extracellular] + prostaglandin E1 [cytosol] + S-glutathionyl-ethacrynic acid [extracellular] -> HCO3- [cytosol] + prostaglandin E1 [extracellular] + S-glutathionyl-ethacrynic acid [cytosol]. (reversible), encoded by SLCO1B1.
- HCO3- [cytosol] + prostaglandin C1 [extracellular] + S-glutathionyl-2-4-dinitrobenzene [cytosol] -> HCO3- [extracellular] + prostaglandin C1 [cytosol] + S-glutathionyl-2-4-dinitrobenzene [extracellular]. HMR_6176, encoded by SLCO1B1.
- HCO3- [extracellular] + prostaglandin E3 [cytosol] + S-glutathionyl-2-4-dinitrobenzene [extracellular] -> HCO3- [cytosol] + prostaglandin E3 [extracellular] + S-glutathionyl-2-4-dinitrobenzene [cytosol]. (reversible), encoded by SLCO1B1.
- HCO3- [cytosol] + prostaglandin C1 [extracellular] + S-glutathionyl-ethacrynic acid [cytosol] -> HCO3- [extracellular] + prostaglandin C1 [cytosol] + S-glutathionyl-ethacrynic acid [extracellular]. HMR_6177, encoded by SLCO1B1.
- HCO3- [extracellular] + prostaglandin E3 [cytosol] + S-glutathionyl-ethacrynic acid [extracellular] -> HCO3- [cytosol] + prostaglandin E3 [extracellular] + S-glutathionyl-ethacrynic acid [cytosol]. (reversible), encoded by SLCO1B1.
- HCO3- [cytosol] + prostaglandin C2 [extracellular] + S-glutathionyl-2-4-dinitrobenzene [cytosol] -> HCO3- [extracellular] + prostaglandin C2 [cytosol] + S-glutathionyl-2-4-dinitrobenzene [extracellular]. HMR_6179, encoded by SLCO1B1.